Lysine metabolism in an organism or community that the file does not name
Subsystem of SRR9220697.asm1 (Gibbons-Lab/2021_microbiome_course_data), a genome-scale metabolic model of an organism or community that the file does not name. It holds 7 reactions and 3 genes.
The model file names no subsystems; reactions are grouped by the subsystem or pathway that their identifiers have in BiGG, VMH, KEGG or MetaCyc, so a group may be only a fragment of its pathway.

1. L-aminoadipate-semialdehyde dehydrogenase (NADH), EC 1.2.1.31
   L 2 Aminoadipate 6 semialdehyde + H2O + NAD+ -> L 2 Aminoadipate + 2 H+ + NADH  (cytosol)
   Rhea 12308, 12309; KEGG R03102; MetaNetX MNXR95158

2. 2 aminoadipate transaminase, EC 2.6.1.39
   2 Oxoadipate + L-Glutamate <-> L 2 Aminoadipate + 2-Oxoglutarate  (cytosol)
   Genes: k141_31_91
   Rhea 12601, 12602; KEGG R01939; MetaNetX MNXR95160

3. 5-aminopentanoate:2-oxoglutarate aminotransferase, EC 2.6.1.48
   5-Aminopentanoate + 2-Oxoglutarate <-> L-Glutamate + 5-Oxopentanoate  (cytosol)
   Rhea 10212, 10213; KEGG R02274; MetaNetX MNXR95904

4. Glutarate-semialdehyde:NAD+ oxidoreductase, EC 1.2.1.20
   H2O + NAD+ + 5-Oxopentanoate <-> Glutarate + 2 H+ + NADH  (cytosol)
   Genes: k141_55_4
   Rhea 12064, 12065; KEGG R02401; MetaNetX MNXR102248

5. Glutaryl-CoA synthetase, EC 6.2.1.6
   ATP + CoA + Glutarate -> ADP + Glutaryl-CoA mitochondria + Phosphate  (cytosol)
   Rhea 14169, 14170; KEGG R02402; MetaNetX MNXR100212

6. Glutaryl CoAdihydrolipoamide S succinyltransferase, EC 2.3.1.61
   S-Glutaryldihydrolipoamide + CoA <-> Dihydrolipoamide + Glutaryl-CoA mitochondria  (cytosol)
   Genes: k141_31_54
   MetaNetX MNXR100213

7. 2 Oxoadipatelipoamde 2 oxidoreductase decarboxylating and acceptor succinylating, EC 1.2.4.2
   2 Oxoadipate + H+ + Lipoamide -> S-Glutaryldihydrolipoamide + CO2  (cytosol)
   Genes: k141_31_54
   MetaNetX MNXR102246

Genes: k141_31_91, k141_31_54, k141_55_4